E. coli iJR904 (bioasp/meneco-pp): Glutamate metabolism
Organism: an organism or community that the file does not name
4 reactions.
The model file names no subsystems; reactions are grouped by the subsystem or pathway that their identifiers have in BiGG, VMH, KEGG or MetaCyc, so a group may be only a fragment of its pathway.

1. Glutamine synthetase (GLNS), EC 6.3.1.2
   ATP C10H12N5O13P3 + glu-L + Ammonium -> ADP C10H12N5O10P2 + H+ + Phosphate + gln-L  (cytosol)

2. Glutaminase (GLUN), EC 1.4.1.13, 1.4.7.1, 3.5.1.2
   gln-L + H2O -> glu-L + Ammonium  (cytosol)

3. Glutamate Decarboxylase (GLUDC), EC 4.1.1.15
   glu-L + H+ -> CO2 + 4-Aminobutanoate  (cytosol)

4. Glutamate synthase (NADPH) (GLUSy), EC 1.4.1.13
   2-Oxoglutarate + gln-L + H+ + NADPH -> NADP+ + 2 glu-L  (cytosol)